Valine, leucine and isoleucine biosynthesis in Bifidobacterium dentium (metagenomic species pangenome msp_0570)
Subsystem of Gut microbiome atlas model msp_0570, a genome-scale metabolic model of Bifidobacterium dentium (metagenomic species pangenome msp_0570). It holds 13 reactions.
The model file names no subsystems; reactions are grouped by the subsystem or pathway that their identifiers have in BiGG, VMH, KEGG or MetaCyc, so a group may be only a fragment of its pathway.

1. rxn00735, EC 1.1.1.85
   NADH + CO2 + 2-Oxobutyrate <=> NAD + D-erythro-3-Methylmalate  (cytosol)

2. rxn02751
   H2O + Citraconate <=> D-erythro-3-Methylmalate  (cytosol)

3. L-Valine:pyruvate aminotransferase, EC 2.6.1.66
   Pyruvate + L-Valine <=> L-Alanine + 3-Methyl-2-oxobutanoate  (cytosol)

4. 3-Carboxy-3-hydroxy-4-methylpentanoate 3-methyl-2-oxobutanoate-lyase, EC 2.3.3.13, 4.1.3.12
   H2O + Acetyl-CoA + 3-Methyl-2-oxobutanoate => CoA + H+ + 2-Isopropylmalate  (cytosol)

5. 2-Isopropylmalate hydro-lyase, EC 4.2.1.33
   2-Isopropylmalate <=> H2O + 2-Isopropylmaleate  (cytosol)

6. 3-Isopropylmalate hydro-lyase, EC 4.2.1.33
   3-Isopropylmalate <=> H2O + 2-Isopropylmaleate  (cytosol)

7. (R)-2-Methylmalate hydro-lyase, EC 4.2.1.35
   D-Citramalate <=> H2O + Citraconate  (cytosol)

8. 3-Isopropylmalate:NAD+ oxidoreductase, EC 1.1.1.85
   NAD + 3-Isopropylmalate <=> NADH + H+ + 2-isopropyl-3-oxosuccinate  (cytosol)

9. (R)-2,3-Dihydroxy-3-methylbutanoate:NADP+ oxidoreductase, EC 1.1.1.86
   NADPH + H+ + 2-Oxo-3-hydroxyisovalerate => NADP + 2,3-Dihydroxy-isovalerate  (cytosol)

10. 2-aceto-2-hydroxybutanoate synthase, EC 4.1.3.18
   Pyruvate + H+ + 2-Oxobutyrate => CO2 + 2-Aceto-2-hydroxybutanoate  (cytosol)

11. (S)-2-Aceto-2-hydroxybutanoate:NADP+ oxidoreductase (isomerizing), EC 1.1.1.86, 5.4.99.3
   2-Aceto-2-hydroxybutanoate <=> (R)-3-Hydroxy-3-methyl-2-oxopentanoate  (cytosol)

12. (R)-2,3-Dihydroxy-3-methylpentanoate:NADP+ oxidoreductase, EC 1.1.1.86
   NADPH + H+ + (R)-3-Hydroxy-3-methyl-2-oxopentanoate => NADP + 2,3-Dihydroxy-3-methylvalerate  (cytosol)

13. (R)-2,3-Dihydroxy-3-methylpentanoate hydro-lyase, EC 4.2.1.9
   2,3-Dihydroxy-3-methylvalerate => H2O + 3MOP  (cytosol)